Pathway: Degradation of aromatic compounds - Brucella melitensis bv. 1 16M
KEGG pathway bmel01220
Organism: Brucella melitensis bv. 1 16M (Prokaryotes > Bacteria > Alphaproteobacteria > Brucella)
Projected from a reference pathway through KEGG orthologs, so not all of it need apply to this organism.
Class: Pathway map

Reactions
Catechol => 2-Hydroxymuconate semialdehyde. Catechol + Oxygen <=> 2-Hydroxymuconate semialdehyde (R00816, EC 1.13.11.2). Catalysed by catechol 2,3-dioxygenase: DK63_296.
4-Methylcatechol => 2-Hydroxy-5-methyl-cis,cis-muconic semialdehyde. 4-Methylcatechol + Oxygen <=> 2-Hydroxy-5-methyl-cis,cis-muconic semialdehyde (R05295, EC 1.13.11.2). Catalysed by catechol 2,3-dioxygenase: DK63_296.
trans-Cinnamate => cis-3-(3-Carboxyethenyl)-3,5-cyclohexadiene-1,2-diol. trans-Cinnamate + Oxygen + NADH + H+ <=> cis-3-(3-Carboxyethenyl)-3,5-cyclohexadiene-1,2-diol + NAD+ (R06783, EC 1.14.12.19). Catalysed by 3-phenylpropionate/trans-cinnamate dioxygenase ferredoxin reductase component: thcD (DK63_2689).
2-Hydroxy-5-carboxymethylmuconate semialdehyde => 5-Carboxymethyl-2-hydroxymuconate. 2-Hydroxy-5-carboxymethylmuconate semialdehyde + NAD+ + H2O <=> 5-Carboxymethyl-2-hydroxymuconate + NADH + H+ (R04418, EC 1.2.1.60). Catalysed by 5-carboxymethyl-2-hydroxymuconic-semialdehyde dehydrogenase: hpaE (DK63_3110).
5-Carboxymethyl-2-hydroxymuconate <=> 5-Carboxy-2-oxohept-3-enedioate (R04379, EC 5.3.3.10). Catalysed by 5-carboxymethyl-2-hydroxymuconate isomerase: DK63_3111.
2-Oxo-2,3-dihydrofuran-5-acetate => 3-Oxoadipate. 2-Oxo-2,3-dihydrofuran-5-acetate + H2O <=> 3-Oxoadipate (R02991, EC 3.1.1.24). Catalysed by 3-oxoadipate enol-lactonase: pcaD (DK63_2609).
3,4-Dihydroxybenzoate => 3-Carboxy-cis,cis-muconate. 3,4-Dihydroxybenzoate + Oxygen <=> 3-Carboxy-cis,cis-muconate (R01631, EC 1.13.11.3). Catalysed by protocatechuate 3,4-dioxygenase, alpha subunit: pcaG (DK63_2612); protocatechuate 3,4-dioxygenase, beta subunit: pcaH (DK63_2611).
3-Carboxy-cis,cis-muconate => 2-Carboxy-2,5-dihydro-5-oxofuran-2-acetate. 2-Carboxy-2,5-dihydro-5-oxofuran-2-acetate <=> 3-Carboxy-cis,cis-muconate (R03307, EC 5.5.1.2). Catalysed by 3-carboxy-cis,cis-muconate cycloisomerase: pcaB (DK63_2613).
2-Carboxy-2,5-dihydro-5-oxofuran-2-acetate => 2-Oxo-2,3-dihydrofuran-5-acetate. 2-Carboxy-2,5-dihydro-5-oxofuran-2-acetate <=> 2-Oxo-2,3-dihydrofuran-5-acetate + CO2 (R03470, EC 4.1.1.44). Catalysed by 4-carboxymuconolactone decarboxylase: pcaC (DK63_2610).
4-Hydroxybenzoate => 3,4-Dihydroxybenzoate. 4-Hydroxybenzoate + Oxygen + NADPH + H+ <=> 3,4-Dihydroxybenzoate + NADP+ + H2O (R01298, EC 1.14.13.2). Catalysed by p-hydroxybenzoate 3-monooxygenase: pobA (DK63_2607).
2,3-Dihydroxytoluene => 2-Hydroxy-6-keto-2,4-heptadienoate. 2,3-Dihydroxytoluene + Oxygen <=> 2-Hydroxy-6-keto-2,4-heptadienoate (R04089, EC 1.13.11.2). Catalysed by catechol 2,3-dioxygenase: DK63_296.
Phenol => 4-Hydroxybenzoate. 4-Hydroxybenzoate <=> Phenol + CO2 (R01238, EC 4.1.1.61). Catalysed by flavin prenyltransferase: DK63_2300.
3-Vinylcatechol => 2-Hydroxy-6-oxoocta-2,4,7-trienoate. 3-Vinylcatechol + Oxygen <=> 2-Hydroxy-6-oxoocta-2,4,7-trienoate (R05404, EC 1.13.11.2). Catalysed by catechol 2,3-dioxygenase: DK63_296.
Phenylpropanoate => cis-3-(Carboxy-ethyl)-3,5-cyclo-hexadiene-1,2-diol. Phenylpropanoate + Oxygen + NADH + H+ <=> cis-3-(Carboxy-ethyl)-3,5-cyclo-hexadiene-1,2-diol + NAD+ (R06782, EC 1.14.12.19). Catalysed by 3-phenylpropionate/trans-cinnamate dioxygenase ferredoxin reductase component: thcD.
1-Hydroxymethylnaphthalene => 1-Naphthaldehyde. 1-Hydroxymethylnaphthalene + NAD+ <=> 1-Naphthaldehyde + NADH + H+ (R06917, EC 1.1.1.1). Catalysed by S-(hydroxymethyl)glutathione dehydrogenase / alcohol dehydrogenase: DK63_1669; alcohol dehydrogenase, propanol-preferring: DK63_1739, DK63_497.
(2-Naphthyl)methanol => 2-Naphthaldehyde. (2-Naphthyl)methanol + NAD+ <=> 2-Naphthaldehyde + NADH + H+ (R06927, EC 1.1.1.1). Catalysed by S-(hydroxymethyl)glutathione dehydrogenase / alcohol dehydrogenase: DK63_1669; alcohol dehydrogenase, propanol-preferring: DK63_1739, DK63_497.
